E. coli iJR904 (bioasp/meneco-pp): Lipopolysaccharide Biosynthesis / Recycling
Organism: an organism or community that the file does not name
47 reactions.
The model file names no subsystems; reactions are grouped by the subsystem or pathway that their identifiers have in BiGG, VMH, KEGG or MetaCyc, so a group may be only a fragment of its pathway.

1. ADP-D-glycero-D-manno-heptose epimerase (AGMHE), EC 5.1.3.20
   adphep-DD -> adphep-LD  (cytosol)

2. Heptosyltransferase I (LPS core synthesis) (HEPT1), EC 2.4
   adphep-LD + KDO(2)-lipid (A) -> ADP C10H12N5O10P2 + H+ + Heptosyl-kdo2-lipidA  (cytosol)

3. Heptosyltransferase II (LPS core synthesis) (HEPT2), EC 2
   adphep-LD + Heptosyl-kdo2-lipidA -> ADP C10H12N5O10P2 + H+ + Heptosyl-heptosyl-kdo2-lipidA  (cytosol)

4. Core oligosaccharide lipid A transport via ABC system (periplasm to extracellular) (COLIPAabctex)
   ATP C10H12N5O13P3 [cytosol] + H2O [cytosol] + Core oligosaccharide lipid A [periplasm] -> ADP C10H12N5O10P2 [cytosol] + H+ [cytosol] + Core oligosaccharide lipid A [extraorganism] + Phosphate [cytosol]

5. Enterobacterial common antigen (x4) O-antigen ligase (periplasm) (ECA4OALpp)
   Core oligosaccharide lipid A + (enterobacterial common antigen)x4 undecaprenyl-diphosphate -> (enterobacterial common antigen)x4 core oligosaccharide lipid A + Undecaprenyl diphosphate + H+  (periplasm)

6. Lipid A core kinase (periplasm) (COLIPAKpp)
   Core oligosaccharide lipid A + Undecaprenyl diphosphate -> Undecaprenyl phosphate + Core oligosaccharide lipid A diphosphate  (periplasm)

7. Enterobacterial common antigen transferase (flippase, cytoplasm to periplasm) (ECAtpp)
   Undecaprenyl-diphospho N-acetylglucosamine-N-acetylmannosaminuronate-N-acetamido-4,6-dideoxy-D-galactose [cytosol] -> Undecaprenyl-diphospho N-acetylglucosamine-N-acetylmannosaminuronate-N-acetamido-4,6-dideoxy-D-galactose [periplasm]

8. Enterobacterial common antigen polymerase (periplasm) (ECAP1pp)
   2 Undecaprenyl-diphospho N-acetylglucosamine-N-acetylmannosaminuronate-N-acetamido-4,6-dideoxy-D-galactose -> Undecaprenyl diphosphate + H+ + (enterobacterial common antigen)x2 undecaprenyl-diphosphate  (periplasm)

9. Endotoxin Synthesis (lauroyl transferase) (EDTXS1), EC 2.3.1.241
   Dodecanoyl-ACP (n-C12:0ACP) + KDO(2)-lipid IV(A) -> ACP + KDO(2)-lipid IV(A) with laurate  (cytosol)

10. UDP-N-acetylglucosamine acyltransferase (UAGAAT), EC 2.3.1.129
   (R)-3-Hydroxytetradecanoyl-[acyl-carrier protein] + UDP-N-acetyl-D-glucosamine <-> UDP-3-O-(3-hydroxytetradecanoyl)-N-acetylglucosamine + ACP  (cytosol)

11. UDP-3-O-acetylglucosamine deacetylase (UHGADA), EC 3.5.1.108
   H2O + UDP-3-O-(3-hydroxytetradecanoyl)-N-acetylglucosamine -> Acetate + UDP-3-O-(3-hydroxytetradecanoyl)-D-glucosamine  (cytosol)

12. Endotoxin Synthesis (myristoyl transferase) (EDTXS2), EC 2.3.1.243
   KDO(2)-lipid IV(A) with laurate + Myristoyl-ACP (n-C14:0ACP) -> KDO(2)-lipid (A) + ACP  (cytosol)

13. Lipid A transport via ABC system (periplasm) (LIPAabcpp)
   ATP C10H12N5O13P3 [cytosol] + H2O [cytosol] + KDO(2)-lipid (A) [cytosol] -> ADP C10H12N5O10P2 [cytosol] + KDO(2)-lipid (A) [periplasm] + H+ [cytosol] + Phosphate [cytosol]

14. Lipid A transport via ABC system (periplasm to extracellular) (LIPAabctex)
   ATP C10H12N5O13P3 [cytosol] + H2O [cytosol] + KDO(2)-lipid (A) [periplasm] -> ADP C10H12N5O10P2 [cytosol] + H+ [cytosol] + KDO(2)-lipid (A) [extraorganism] + Phosphate [cytosol]

15. Lipid A:hexadecanoate transferase (n-C16:0) (extracellular membrane) (LIPAHTex)
   H+ + Hexadecanoate (n-C16:0) + KDO(2)-lipid (A) -> Hepta-acylated KDO(2)-lipid (A) + H2O  (extraorganism)

16. Phosphoethanolamine transferase (c-C16:1) (PETNT161pp)
   KDO(2)-lipid (A) + Phosphatidylethanolamine (dihexadec-9enoyl, n-C16:1) -> 1,2-Diacyl-sn-glycerol (dihexadec-9-enoyl, n-C16:1) + Phosphoethanolamine KDO(2)-lipid (A)  (periplasm)

17. Phosphoethanolamine lipid A transport via ABC system (periplasm to extracellular) (ENLIPAabctex)
   ATP C10H12N5O13P3 [cytosol] + H2O [cytosol] + Phosphoethanolamine KDO(2)-lipid (A) [periplasm] -> Phosphoethanolamine KDO(2)-lipid (A) [extraorganism] + ADP C10H12N5O10P2 [cytosol] + H+ [cytosol] + Phosphate [cytosol]

18. Endotoxin Synthesis (palmitoleoyl ACP) (EDTXS3)
   Cis-hexadec-9-enoyl-[acyl-carrier protein] (n-C16:1) + KDO(2)-lipid IV(A) -> ACP + KDO(2)-lipid IV(A) with palmitoleoyl  (cytosol)

19. Endotoxin Synthesis (myristoyl transferase) (EDTXS4)
   KDO(2)-lipid IV(A) with palmitoleoyl + Myristoyl-ACP (n-C14:0ACP) -> Cold adapted KDO(2)-lipid (A) + ACP  (cytosol)

20. Lipid (cold) A transport via ABC system (periplasm) (LIPACabcpp)
   ATP C10H12N5O13P3 [cytosol] + H2O [cytosol] + Cold adapted KDO(2)-lipid (A) [cytosol] -> ADP C10H12N5O10P2 [cytosol] + H+ [cytosol] + Cold adapted KDO(2)-lipid (A) [periplasm] + Phosphate [cytosol]

21. Glucosyltransferase I (LPS core synthesis) (GLCTR1)
   Inner core oligosaccharide lipid A (E coli) + UDPglucose -> H+ + UDP C9H11N2O12P2 + Glucosyl-inner core oligosaccharide lipid A  (cytosol)

22. Galactosyltransferase I (LPS core synthesis) (GALT1)
   Glucosyl-inner core oligosaccharide lipid A + UDPglucose -> H+ + Galactosyl-glucosyl-inner core oligosaccharide lipid A + UDP C9H11N2O12P2  (cytosol)

23. Glucosyltransferase II (LPS core synthesis) (GLCTR2)
   Galactosyl-glucosyl-inner core oligosaccharide lipid A + UDPglucose -> H+ + Glucosyl-galactosyl-glucosyl-inner core oligosaccharide lipid A + UDP C9H11N2O12P2  (cytosol)

24. LPS heptose kinase II (LPS core synthesis) (HEPK2)
   ATP C10H12N5O13P3 + Heptosyl-phospho-heptosyl-heptosyl-kdo2-lipidA -> ADP C10H12N5O10P2 + Phospho-heptosyl-phospho-heptosyl-heptosyl-kdo2-lipidA + H+  (cytosol)

25. 3-deoxy-D-manno-octulosonic acid transferase III (LPS core biosynthesis) (MOAT3C)
   CMP-3-deoxy-D-manno-octulosonate + Phospho-heptosyl-phospho-heptosyl-heptosyl-kdo2-lipidA -> H+ + Kdo-phospho-heptosyl-phospho-heptosyl-heptosyl-kdo2-lipidA + CMP C9H12N3O8P  (cytosol)

26. KDO(2)-lipid IV A transport via ABC system (periplasm to extracellular) (K2L4Aabctex)
   ATP C10H12N5O13P3 [cytosol] + H2O [cytosol] + KDO(2)-lipid IV(A) [periplasm] -> ADP C10H12N5O10P2 [cytosol] + H+ [cytosol] + KDO(2)-lipid IV(A) [extraorganism] + Phosphate [cytosol]

27. 3-deoxy -D-manno-octulosonic -acid 8-phosphate synthase (KDOPS), EC 2.5.1.55
   D-Arabinose 5-phosphate + H2O + Phosphoenolpyruvate -> 3-Deoxy-D-manno-octulosonate 8-phosphate + Phosphate  (cytosol)

28. 3-deoxy-manno-octulosonate-8-phosphatase (KDOPP), EC 3.1.3.45
   H2O + 3-Deoxy-D-manno-octulosonate 8-phosphate -> Phosphate + 3-Deoxy-D-manno-2-octulosonate  (cytosol)

29. 3-deoxy-manno-octulosonate cytidylyltransferase (KDOCT2), EC 2.7.7.38
   CTP C9H12N3O14P3 + 3-Deoxy-D-manno-2-octulosonate -> CMP-3-deoxy-D-manno-octulosonate + Diphosphate  (cytosol)

30. 3-deoxy-D-manno-octulosonic acid transferase (MOAT), EC 2.4.99.12
   CMP-3-deoxy-D-manno-octulosonate + 2,3,2'3'-Tetrakis(beta-hydroxymyristoyl)-D-glucosaminyl-1,6-beta-D-glucosamine 1,4'-bisphosphate -> H+ + KDO-lipid IV(A) + CMP C9H12N3O8P  (cytosol)

31. Glucosyltransferase I (LPS O16 antigen biosynthesis) (O16GLCT1)
   O-acetyl-rhamanosyl-N-acetylglucosamyl-undecaprenyl diphosphate + UDPglucose -> H+ + Glucosyl-O-acetyl-rhamanosyl-N-acetylglucosamyl-undecaprenyl diphosphate + UDP C9H11N2O12P2  (cytosol)

32. Galactofuranosyltransferase (LPS O16 antigen biosynthesis) (O16GALFT)
   Glucosyl-O-acetyl-rhamanosyl-N-acetylglucosamyl-undecaprenyl diphosphate + UDP-D-galacto-1,4-furanose -> H+ + Galactofuranosyl-glucosyl-O-acetyl-rhamanosyl-N-acetylglucosamyl-undecaprenyl diphosphate + UDP C9H11N2O12P2  (cytosol)

33. Glucosyltransferase II (LPS O16 antigen biosynthesis) (O16GLCT2)
   Galactofuranosyl-glucosyl-O-acetyl-rhamanosyl-N-acetylglucosamyl-undecaprenyl diphosphate + UDPglucose -> H+ + O16 antigen undecaprenyl diphosphate + UDP C9H11N2O12P2  (cytosol)

34. O16 antigen (flippase, cytoplasm to periplasm) (O16AUNDtpp)
   O16 antigen undecaprenyl diphosphate [cytosol] -> O16 antigen undecaprenyl diphosphate [periplasm]

35. O16 antigen polymerase (periplasm) (O16AP1pp)
   2 O16 antigen undecaprenyl diphosphate -> (O16 antigen)x2 undecaprenyl diphosphate + Undecaprenyl diphosphate + H+  (periplasm)

36. O16 antigen polymerase (periplasm) (O16AP3pp)
   (O16 antigen)x3 undecaprenyl diphosphate + O16 antigen undecaprenyl diphosphate -> Undecaprenyl diphosphate + (O16 antigen)x4 undecaprenyl diphosphate + H+  (periplasm)

37. O16 anitgen (x4) ligase (periplasm) (O16A4Lpp)
   Core oligosaccharide lipid A + (O16 antigen)x4 undecaprenyl diphosphate -> Undecaprenyl diphosphate + (O16 antigen)x4 core oligosaccharide lipid A + H+  (periplasm)

38. Sedoheptulose 7-phosphate isomerase (S7PI), EC 5.3.1.28
   Sedoheptulose 7-phosphate -> D-Glycero-D-manno-heptose 7-phosphate  (cytosol)

39. D-glycero-D-manno-heptose 7-phosphate kinase (GMHEPK)
   ATP C10H12N5O13P3 + D-Glycero-D-manno-heptose 7-phosphate -> ADP C10H12N5O10P2 + H+ + D-Glycero-D-manno-heptose 1,7-bisphosphate  (cytosol)

40. UDP-glucuronate C-4'' decarboxylase (UDPGDC), EC 1.1.1.305
   Nicotinamide adenine dinucleotide + UDP-D-glucuronate -> CO2 + UDP-4-keto-pyranose + Nicotinamide adenine dinucleotide - reduced  (cytosol)

41. UDP-4''-ketopentose:UDP-4-amino-4-deoxy-L-arabinose aminotransferase (UDPKAAT), EC 2.6.1.87
   glu-L + UDP-4-keto-pyranose <-> Uridine 5''-diphospho-{beta}-4-deoxy-4-amino-L-arabinose + 2-Oxoglutarate  (cytosol)

42. Transport (cytoplasm to periplasm) (ULA4Ntppi)
   Undecaprenyl phosphate-4-amino-4-deoxy-L-arabinose [cytosol] -> Undecaprenyl phosphate-4-amino-4-deoxy-L-arabinose [periplasm]

43. LA4NTpp
   Core oligosaccharide lipid A + Undecaprenyl phosphate-4-amino-4-deoxy-L-arabinose -> 4-Amino-4-deoxy-L-arabinose modified core oligosaccharide lipid A + Undecaprenyl phosphate  (periplasm)

44. Arabinose modified core oligosaccharide lipid A transport via ABC system (periplasm to extracellular) (ACOLIPAabctex)
   ATP C10H12N5O13P3 [cytosol] + H2O [cytosol] + 4-Amino-4-deoxy-L-arabinose modified core oligosaccharide lipid A [periplasm] -> ADP C10H12N5O10P2 [cytosol] + H+ [cytosol] + 4-Amino-4-deoxy-L-arabinose modified core oligosaccharide lipid A [extraorganism] + Phosphate [cytosol]

45. UDP-sugar hydrolase (USHD), EC 3.6.1.54
   H2O + UDP-2,3-bis(3-hydroxytetradecanoyl)glucosamine -> 2,3-Bis(3-hydroxytetradecanoyl)-beta-D-glucosaminyl 1-phosphate + 2 H+ + UMP C9H11N2O9P  (cytosol)

46. Lipid A disaccaride synthase (LPADSS), EC 2.4.1.182
   2,3-Bis(3-hydroxytetradecanoyl)-beta-D-glucosaminyl 1-phosphate + UDP-2,3-bis(3-hydroxytetradecanoyl)glucosamine -> H+ + Lipid A Disaccharide + UDP C9H11N2O12P2  (cytosol)

47. Tetraacyldisaccharide 4'kinase (TDSK), EC 2.7.1.130
   ATP C10H12N5O13P3 + Lipid A Disaccharide -> ADP C10H12N5O10P2 + 2,3,2'3'-Tetrakis(beta-hydroxymyristoyl)-D-glucosaminyl-1,6-beta-D-glucosamine 1,4'-bisphosphate + H+  (cytosol)